Transport, Membrane in an organism or community that the file does not name (part 1 of 2)
Subsystem of target_model_Cluster23_nrps_ladderane (kaist-sbml/gem), a genome-scale metabolic model of an organism or community that the file does not name. It holds 161 reactions and 328 genes.

- H2O [cytoplasm] + ATP [cytoplasm] + 1,4-alpha-D-glucan [extracellular] => H+ [cytoplasm] + Phosphate [cytoplasm] + 1,4-alpha-D-glucan [cytoplasm] + ADP [cytoplasm]. 1,4-alpha-D-glucan transport via ABC system, encoded by SVEN_RS12035 and SVEN_RS03010 and SVEN_RS33370 and SVEN_RS09295 and SVEN_RS28865 and SVEN_RS32810 and SVEN_RS24320 and SVEN_RS32815 and SVEN_RS24315 and SVEN_RS03005 and SVEN_RS09300 and SVEN_RS29305 and SVEN_RS09305 and SVEN_RS12920 and SVEN_RS33450 and SVEN_RS16065 and SVEN_RS30010 and SVEN_RS35325 and SVEN_RS19725 and SVEN_RS33490 and SVEN_RS26465 and SVEN_RS14295 and SVEN_RS33025 and SVEN_RS29340 and SVEN_RS13445 and SVEN_RS03765 and SVEN_RS24550 and SVEN_RS23675 and SVEN_RS25565 and SVEN_RS00575 and SVEN_RS26365 and SVEN_RS34730 and SVEN_RS23645 and SVEN_RS05950.
- H+ [extracellular] + 5-Dehydro-D-gluconate [extracellular] <=> H+ [cytoplasm] + 5-Dehydro-D-gluconate [cytoplasm]. 5-Dehydro-D-gluconate transport via proton symport, reversible, encoded by SVEN_RS06255 or SVEN_RS23190.
- H+ [cytoplasm] + 5-Methylthio-D-ribose [cytoplasm] => 5-Methylthio-D-ribose [extracellular] + H+ [extracellular]. 5-Methylthio-D-ribose transport via proton symport, no gene assigned.
- D-Arabinitol [extracellular] + H2O [cytoplasm] + ATP [cytoplasm] => H+ [cytoplasm] + Phosphate [cytoplasm] + D-Arabinitol [cytoplasm] + ADP [cytoplasm]. D-arabinitol transport via ABC system, encoded by SCO1898 and SVEN_RS33365 and SVEN_RS24320 and SVEN_RS12920 and SVEN_RS33450 and SVEN_RS16065 and SVEN_RS30010 and SVEN_RS35325 and SVEN_RS19725 and SVEN_RS33490 and SVEN_RS26465 and SVEN_RS14295 and SVEN_RS33025 and SVEN_RS29340 and SVEN_RS13445 and SVEN_RS03765 and SVEN_RS24550 and SVEN_RS23675 and SVEN_RS25565 and SVEN_RS00575 and SVEN_RS26365 and SVEN_RS34730 and SVEN_RS23645 and SVEN_RS05950.
- 4-Aminobutanoate [extracellular] + H+ [extracellular] => 4-Aminobutanoate [cytoplasm] + H+ [cytoplasm]. 4-aminobutyrate transport in via proton symport, encoded by SVEN_RS11885 or SVEN_RS13160 or SVEN_RS11890 or SVEN_RS11875 or SVEN_RS06240.
- Acetaldehyde [extracellular] <=> Acetaldehyde [cytoplasm]. acetaldehyde reversible transport, spontaneous (no gene).
- N-Acetyl-D-glucosamine [extracellular] + Phosphoenolpyruvate [cytoplasm] => N-Acetyl-D-glucosamine 6-phosphate [cytoplasm] + Pyruvate [cytoplasm]. N-Acetyl-D-glucosamine transport via PEP:Pyr PTS, encoded by SVEN_RS04735 and SVEN_RS13095 and SVEN_RS13100 and SVEN_RS13105 and SVEN_RS13100 and SVEN_RS13105 and SVEN_RS27380.
- Pyruvate [extracellular] + H+ [extracellular] <=> Pyruvate [cytoplasm] + H+ [cytoplasm]. pyruvate reversible transport via proton symport, no gene assigned.
- O-Acetyl-L-serine [cytoplasm] <=> O-Acetyl-L-serine [extracellular]. O-Acetyl-L-serine transport via facilitated transport, encoded by SVEN_RS12530.
- Acetate [extracellular] + Sodium [extracellular] => Sodium [cytoplasm] + Acetate [cytoplasm]. Na+/Acetate symport, encoded by SVEN_RS27330 or SVEN_RS33520 or SVEN_RS07160.
- 2 NAD+ [cytoplasm] + Actinorhodin [cytoplasm] => 2 NADH [cytoplasm] + gamma-actinorhodin [extracellular]. actinorhodin transport via facilitated transport, encoded by SVEN_RS20190 and SVEN_RS09855 and SVEN_RS05695 and SVEN_RS11405 and SVEN_RS00105 and SVEN_RS31675 and SVEN_RS11255 and SVEN_RS18675 and SVEN_RS09530 and SVEN_RS11590 and SVEN_RS27240 and SVEN_RS15110 and SVEN_RS06725 and SVEN_RS29900 and SVEN_RS15140 and SVEN_RS18810 and SVEN_RS11265 and SVEN_RS19555 and SVEN_RS16865 and SVEN_RS28820 and SVEN_RS10745 and SVEN_RS21500 and SVEN_RS22820 and SVEN_RS33625 and SVEN_RS32615 and SVEN_RS34440.
- Adenine [extracellular] + H+ [extracellular] <=> Adenine [cytoplasm] + H+ [cytoplasm]. adenine transport via proton symport (reversible), encoded by SVEN_RS30230 or SVEN_RS30240 or SVEN_RS29545 or SVEN_RS20580.
- Adenosine [extracellular] + H+ [extracellular] <=> H+ [cytoplasm] + Adenosine [cytoplasm]. adenosine transport in via proton symport, reversible, no gene assigned.
- 2-Oxoglutarate [extracellular] + H+ [extracellular] <=> 2-Oxoglutarate [cytoplasm] + H+ [cytoplasm]. 2-oxoglutarate reversible transport via symport, encoded by SVEN_RS00185 or SVEN_RS02515 or SVEN_RS25840 or SVEN_RS07815 or SVEN_RS13060 or SVEN_RS03240.
- ATP [cytoplasm] + H2O [cytoplasm] + L-Alanine [extracellular] => H+ [cytoplasm] + Phosphate [cytoplasm] + L-Alanine [cytoplasm] + ADP [cytoplasm]. L-alanine transport via ABC system, encoded by (SVEN_RS31215 and SVEN_RS31210 and SVEN_RS31205 and SVEN_RS31200 and SVEN_RS08045 and SVEN_RS02810 and SVEN_RS22610 and SVEN_RS31195 and SVEN_RS02815 and SVEN_RS08050) or (SVEN_RS08030 and SVEN_RS08035 and SVEN_RS08040 and SVEN_RS33310 and SVEN_RS35080 and SVEN_RS31200 and SVEN_RS08045 and SVEN_RS06770 and SVEN_RS30500 and SVEN_RS28880 and SVEN_RS26970 and SVEN_RS02810 and SVEN_RS08050 and SVEN_RS24550 and SVEN_RS33275 and SVEN_RS34420 and SVEN_RS31200 and SVEN_RS08045 and SVEN_RS06775 and SVEN_RS31195 and SVEN_RS02815 and SVEN_RS08050) or (SVEN_RS35080 and SVEN_RS12920 and SVEN_RS31200 and SVEN_RS08045 and SVEN_RS26970 and SVEN_RS02810 and SVEN_RS06685 and SVEN_RS06775 and SVEN_RS31195 and SVEN_RS02810 and SVEN_RS02815 and SVEN_RS08050 and SCO7183 and SCO7184 and SCO7185).
- H+ [extracellular] + L-Alanine [extracellular] <=> H+ [cytoplasm] + L-Alanine [cytoplasm]. L-alanine reversible transport via proton symport, encoded by SVEN_RS11885 or SVEN_RS13160 or SVEN_RS11890 or SVEN_RS11875 or SVEN_RS06240.
- H2O [cytoplasm] + D-Alanyl-D-alanine [extracellular] + ATP [cytoplasm] => H+ [cytoplasm] + Phosphate [cytoplasm] + D-Alanyl-D-alanine [cytoplasm] + ADP [cytoplasm]. D-alanyl-D-alanine (DalaDala) transport via ABC system, encoded by (SVEN_RS23615 and SVEN_RS23635 and SVEN_RS23665 and SVEN_RS25545 and SVEN_RS23930 and SVEN_RS35340 and SVEN_RS25550 and SVEN_RS35345 and SVEN_RS23925 and SVEN_RS23630 and SVEN_RS23660 and SVEN_RS35335 and SVEN_RS23935 and SVEN_RS25555 and SVEN_RS06685 and SVEN_RS26650 and SVEN_RS35440 and SVEN_RS35435 and SVEN_RS35325 and SVEN_RS23940 and SVEN_RS35330 and SVEN_RS25560 and SVEN_RS35155 and SVEN_RS26970 and SVEN_RS05660 and SVEN_RS24550 and SVEN_RS23675 and SVEN_RS25565 and SVEN_RS35160 and SVEN_RS00575 and SVEN_RS34580 and SVEN_RS23645 and SVEN_RS23640 and SVEN_RS26655 and SVEN_RS23670) or (SVEN_RS23625 and SVEN_RS23655 and SVEN_RS23630 and SVEN_RS26665 and SVEN_RS23660 and SVEN_RS35335 and SVEN_RS23935 and SVEN_RS35425 and SVEN_RS25555 and SVEN_RS35145 and SVEN_RS23635 and SVEN_RS23665 and SVEN_RS25545 and SVEN_RS23930 and SVEN_RS35340 and SVEN_RS06685 and SVEN_RS26650 and SVEN_RS35440 and SVEN_RS35435 and SVEN_RS35325 and SVEN_RS23940 and SVEN_RS35330 and SVEN_RS25560 and SVEN_RS35155 and SVEN_RS05660 and SVEN_RS23675 and SVEN_RS25565 and SVEN_RS35160 and SVEN_RS00575 and SVEN_RS34580 and SVEN_RS23645 and SVEN_RS23640 and SVEN_RS05950 and SVEN_RS26655 and SVEN_RS23670 and SVEN_RS26650 and SVEN_RS12920 and SVEN_RS16065 and SVEN_RS35440 and SVEN_RS35435 and SVEN_RS35325 and SVEN_RS23940 and SVEN_RS19725 and SVEN_RS35330 and SVEN_RS26465 and SVEN_RS25560 and SVEN_RS35155 and SVEN_RS30500 and SVEN_RS26970 and SVEN_RS05660 and SVEN_RS34585 and SVEN_RS23675 and SVEN_RS25565 and SVEN_RS35160 and SVEN_RS00575 and SVEN_RS34580 and SVEN_RS23645 and SVEN_RS23640 and SVEN_RS05950 and SVEN_RS26655 and SVEN_RS23670) or (SVEN_RS06685 and SVEN_RS26650 and SVEN_RS12920 and SVEN_RS35440 and SVEN_RS35435 and SVEN_RS35325 and SVEN_RS23940 and SVEN_RS35330 and SVEN_RS26465 and SVEN_RS25560 and SVEN_RS35155 and SVEN_RS30500 and SVEN_RS26970 and SVEN_RS05660 and SVEN_RS30895 and SVEN_RS24550 and SVEN_RS23675 and SVEN_RS25565 and SVEN_RS35160 and SVEN_RS00575 and SVEN_RS26365 and SVEN_RS34580 and SVEN_RS23645 and SVEN_RS23640 and SVEN_RS05950 and SVEN_RS26655 and SVEN_RS23670 and SVEN_RS34420 and SVEN_RS26650 and SVEN_RS35440 and SVEN_RS35435 and SVEN_RS35325 and SVEN_RS23940 and SVEN_RS35330 and SVEN_RS25560 and SVEN_RS35155 and SVEN_RS23675 and SVEN_RS25565 and SVEN_RS35160 and SVEN_RS34580 and SVEN_RS23645 and SVEN_RS23640 and SVEN_RS26655 and SVEN_RS23670 and SVEN_RS34575 and SVEN_RS23635 and SVEN_RS26660 and SVEN_RS25545 and SVEN_RS23930 and SVEN_RS35340 and SVEN_RS26670).
- Sodium [extracellular] + L-Alanine [extracellular] => L-Alanine [cytoplasm] + Sodium [cytoplasm]. L-alanine transport in via sodium symport, encoded by SCO7197.
- Allantoin [extracellular] + H+ [extracellular] <=> H+ [cytoplasm] + Allantoin [cytoplasm]. allantoin transport in via proton symport, encoded by SVEN_RS31115.
- H2O [cytoplasm] + ATP [cytoplasm] + L-Arabinose [extracellular] => H+ [cytoplasm] + Phosphate [cytoplasm] + L-Arabinose [cytoplasm] + ADP [cytoplasm]. L-arabinose transport via ABC system (EC 3.6.3.17), encoded by SVEN_RS33310 and SVEN_RS35080 and SVEN_RS06685 and SVEN_RS31550 and SVEN_RS27585 and SVEN_RS31200 and SVEN_RS28880 and SVEN_RS26970 and SVEN_RS33275 and SVEN_RS30380 and SVEN_RS22610 and SVEN_RS31555 and SVEN_RS33285 and SVEN_RS31560.
- L-Asparagine [extracellular] + H+ [extracellular] <=> H+ [cytoplasm] + L-Asparagine [cytoplasm]. L-asparagine reversible transport via proton symport, encoded by SVEN_RS11885 or SVEN_RS13160 or SVEN_RS11890 or SVEN_RS11875 or SVEN_RS06240.
- arsenite [cytoplasm] + H2O [cytoplasm] + ATP [cytoplasm] => H+ [cytoplasm] + Phosphate [cytoplasm] + arsenite [extracellular] + ADP [cytoplasm]. arsenite efflux via ATP hydrolysis, encoded by SCO7367 or SVEN_RS16550.
- L-Aspartate [extracellular] + ATP [cytoplasm] + H2O [cytoplasm] => H+ [cytoplasm] + Phosphate [cytoplasm] + ADP [cytoplasm] + L-Aspartate [cytoplasm]. L-aspartate transport via ABC system (EC 3.6.3.21), encoded by SVEN_RS30515 and SVEN_RS26955 and SVEN_RS34435 and SVEN_RS30510 and SVEN_RS34430 and SVEN_RS26960 and SVEN_RS30505 and SVEN_RS35965 and SVEN_RS34425 and SVEN_RS26965 and SVEN_RS28600 and SVEN_RS35080 and SVEN_RS06685 and SVEN_RS14485 and SVEN_RS12920 and SVEN_RS31085 and SVEN_RS16065 and SVEN_RS19335 and SVEN_RS30300 and SVEN_RS23940 and SVEN_RS33490 and SVEN_RS26465 and SVEN_RS03340 and SVEN_RS08045 and SVEN_RS12110 and SVEN_RS36505 and SVEN_RS14295 and SVEN_RS33025 and SVEN_RS16250 and SVEN_RS30500 and SVEN_RS13445 and SVEN_RS28880 and SVEN_RS26970 and SVEN_RS05660 and SVEN_RS30895 and SVEN_RS27515 and SVEN_RS24550 and SVEN_RS35160 and SVEN_RS00575 and SVEN_RS26365 and SVEN_RS02225 and SVEN_RS14815 and SVEN_RS34730 and SVEN_RS17770 and SVEN_RS16355 and SVEN_RS05950 and SVEN_RS22610 and SVEN_RS34420.
- H+ [extracellular] + L-Aspartate [extracellular] => H+ [cytoplasm] + L-Aspartate [cytoplasm]. L-aspartate transport in via proton symport, encoded by SVEN_RS15405 or SVEN_RS25235.
- 2 H+ [extracellular] + L-Aspartate [extracellular] => 2 H+ [cytoplasm] + L-Aspartate [cytoplasm]. Aspartate transport via proton symport (2 H), encoded by SVEN_RS15405 or SVEN_RS25235.
- beta-Alanine [extracellular] + H+ [extracellular] => H+ [cytoplasm] + beta-Alanine [cytoplasm]. beta-alanine transport in via proton symport, encoded by SVEN_RS11885 or SVEN_RS13160 or SVEN_RS11890 or SVEN_RS11875 or SVEN_RS06240.
- (R)-3-Hydroxybutanoate [extracellular] + H+ [extracellular] <=> H+ [cytoplasm] + (R)-3-Hydroxybutanoate [cytoplasm]. (R)-3-Hydroxybutanoate transport via proton symport, no gene assigned.
- Biotin [extracellular] + H+ [extracellular] => H+ [cytoplasm] + Biotin [cytoplasm]. Biotin transport via proton symport, no gene assigned.
- H2O [cytoplasm] + ATP [cytoplasm] + Cobinamide [extracellular] => H+ [cytoplasm] + Phosphate [cytoplasm] + Cobinamide [cytoplasm] + ADP [cytoplasm]. Cobinamide transport via ABC system (uptake), no gene assigned.
- Cob(I)alamin [extracellular] + H2O [cytoplasm] + ATP [cytoplasm] => Phosphate [cytoplasm] + H+ [cytoplasm] + Cob(I)alamin [cytoplasm] + ADP [cytoplasm]. Cob(1)alamin transport via ABC system (EC 3.6.3.33), no gene assigned.
- calcium-dependent antibiotics 2b [cytoplasm] + H2O [cytoplasm] + ATP [cytoplasm] => Phosphate [cytoplasm] + H+ [cytoplasm] + calcium-dependent antibiotics 2b [extracellular] + ADP [cytoplasm]. calcium-dependent antibiotics 2b transport via ABC system, encoded by (SCO3223 and SVEN_RS00245 and SVEN_RS19255 and SVEN_RS25030 and SVEN_RS25495 and SVEN_RS18415 and SVEN_RS25040 and SVEN_RS16175 and SVEN_RS19535 and SVEN_RS09540 and SVEN_RS18405 and SVEN_RS20930 and SVEN_RS16385 and SVEN_RS12410 and SVEN_RS27285 and SVEN_RS07645) or SVEN_RS34190 or SVEN_RS02455 or SVEN_RS25355 or SVEN_RS02460 or SVEN_RS25360 or SVEN_RS11145 or SVEN_RS03790 or SVEN_RS18355 or SVEN_RS32035 or SVEN_RS11085 or SVEN_RS11080 or SVEN_RS34930 or SVEN_RS12560 or SVEN_RS32030 or SVEN_RS34965 or SVEN_RS11140.
- Cellobiose [extracellular] + ATP [cytoplasm] + H2O [cytoplasm] => H+ [cytoplasm] + Phosphate [cytoplasm] + Cellobiose [cytoplasm] + ADP [cytoplasm]. cellobiose transport via ABC system, encoded by (SVEN_RS12720 and SVEN_RS34800 and SVEN_RS32665 and SVEN_RS12030 and SVEN_RS32815 and SVEN_RS34795 and SVEN_RS33365 and SVEN_RS12725 and SVEN_RS32660 and SVEN_RS32705 and SVEN_RS12035 and SVEN_RS12730 and SVEN_RS34790 and SVEN_RS32925 and SVEN_RS36420 and SVEN_RS28865 and SVEN_RS32655 and SVEN_RS12920 and SVEN_RS33450 and SVEN_RS16065 and SVEN_RS30010 and SVEN_RS35325 and SVEN_RS19725 and SVEN_RS33490 and SVEN_RS26465 and SVEN_RS14295 and SVEN_RS33025 and SVEN_RS29340 and SVEN_RS13445 and SVEN_RS03765 and SVEN_RS24550 and SVEN_RS23675 and SVEN_RS25565 and SVEN_RS00575 and SVEN_RS26365 and SVEN_RS34730 and SVEN_RS23645 and SVEN_RS05950) or (SVEN_RS12920 and SVEN_RS33450 and SVEN_RS16065 and SVEN_RS30010 and SVEN_RS35325 and SVEN_RS19725 and SVEN_RS33490 and SVEN_RS26465 and SVEN_RS14295 and SVEN_RS33025 and SVEN_RS29340 and SVEN_RS13445 and SVEN_RS03765 and SVEN_RS24550 and SVEN_RS23675 and SVEN_RS25565 and SVEN_RS00575 and SVEN_RS26365 and SVEN_RS34730 and SVEN_RS23645 and SVEN_RS05950 and SVEN_RS12720 and SVEN_RS34800 and SVEN_RS32665 and SVEN_RS12030 and SVEN_RS34795 and SVEN_RS33365 and SVEN_RS12725 and SVEN_RS24315 and SVEN_RS32660 and SVEN_RS12730 and SVEN_RS34790 and SVEN_RS32925 and SVEN_RS00340 and SVEN_RS36420 and SVEN_RS22065 and SVEN_RS28865 and SVEN_RS32655).
- H2O [cytoplasm] + Choline [extracellular] + ATP [cytoplasm] => H+ [cytoplasm] + Phosphate [cytoplasm] + Choline [cytoplasm] + ADP [cytoplasm]. choline transport via ABC system, encoded by (SCO2930 and SVEN_RS12920 and SVEN_RS33450 and SVEN_RS16065 and SVEN_RS19335 and SVEN_RS35325 and SVEN_RS23940 and SVEN_RS19725 and SVEN_RS33490 and SVEN_RS26465 and SVEN_RS12110 and SVEN_RS29340 and SVEN_RS30500 and SVEN_RS13445 and SVEN_RS26970 and SVEN_RS05660 and SVEN_RS24550 and SVEN_RS23675 and SVEN_RS02985 and SVEN_RS03920 and SVEN_RS00575 and SVEN_RS26365 and SVEN_RS34730 and SVEN_RS23645 and SVEN_RS05950 and SVEN_RS24980 and SCO2932 and SCO2933) or (SVEN_RS20500 and SVEN_RS06685 and SVEN_RS12920 and SVEN_RS16065 and SVEN_RS19335 and SVEN_RS35325 and SVEN_RS30300 and SVEN_RS23940 and SVEN_RS19725 and SVEN_RS33490 and SVEN_RS26465 and SVEN_RS29340 and SVEN_RS30500 and SVEN_RS26970 and SVEN_RS05660 and SVEN_RS24550 and SVEN_RS00575 and SVEN_RS26365 and SVEN_RS34730 and SVEN_RS06970 and SVEN_RS05950 and SVEN_RS34420 and SVEN_RS34495 and SVEN_RS16055 and SVEN_RS34500 and SCO6065).
- Choline [extracellular] + H+ [extracellular] => Choline [cytoplasm] + H+ [cytoplasm]. choline transport via proton symport, encoded by SVEN_RS31180 or SVEN_RS35070.
- N,N'-diacetylchitobiose [extracellular] + H2O [cytoplasm] + ATP [cytoplasm] => Phosphate [cytoplasm] + H+ [cytoplasm] + N,N'-diacetylchitobiose [cytoplasm] + ADP [cytoplasm]. chitobiose transport via ABC system, encoded by (SVEN_RS12920 and SVEN_RS33450 and SVEN_RS16065 and SVEN_RS30010 and SVEN_RS35325 and SVEN_RS19725 and SVEN_RS33490 and SVEN_RS26465 and SVEN_RS14295 and SVEN_RS33025 and SVEN_RS29340 and SVEN_RS13445 and SVEN_RS03765 and SVEN_RS24550 and SVEN_RS23675 and SVEN_RS25565 and SVEN_RS00575 and SVEN_RS26365 and SVEN_RS34730 and SVEN_RS23645 and SVEN_RS05950 and SVEN_RS36470 and SVEN_RS24310 and SVEN_RS33995 and SVEN_RS36465 and SVEN_RS13370 and SVEN_RS24315 and SVEN_RS09300 and SVEN_RS32710 and SVEN_RS03010 and SVEN_RS29310 and SVEN_RS33370 and SVEN_RS00340 and SVEN_RS36460 and SVEN_RS09295 and SVEN_RS13365 and SVEN_RS28865 and SVEN_RS32810 and SVEN_RS24320) or (SVEN_RS12920 and SVEN_RS33450 and SVEN_RS16065 and SVEN_RS30010 and SVEN_RS35325 and SVEN_RS19725 and SVEN_RS33490 and SVEN_RS26465 and SVEN_RS14295 and SVEN_RS33025 and SVEN_RS29340 and SVEN_RS13445 and SVEN_RS03765 and SVEN_RS24550 and SVEN_RS23675 and SVEN_RS25565 and SVEN_RS00575 and SVEN_RS26365 and SVEN_RS34730 and SVEN_RS23645 and SVEN_RS05950 and SVEN_RS28855 and SVEN_RS33365 and SVEN_RS28860 and SVEN_RS32710 and SVEN_RS03010 and SVEN_RS13495 and SVEN_RS33370 and SVEN_RS09295 and SVEN_RS13365 and SVEN_RS28865 and SVEN_RS24320).
- CO2 [extracellular] <=> CO2 [cytoplasm]. CO2 transporter via diffusion, spontaneous (no gene).
- Cytosine [extracellular] + H+ [extracellular] => H+ [cytoplasm] + Cytosine [cytoplasm]. cytosine transport in via proton symport, encoded by SCO0572.
- Cytosine [extracellular] + H+ [extracellular] <=> Cytosine [cytoplasm] + H+ [cytoplasm]. cytosine transport in via proton symport, reversible, encoded by SVEN_RS25825 or SVEN_RS06455.
- H+ [extracellular] + Cytidine [extracellular] <=> H+ [cytoplasm] + Cytidine [cytoplasm]. cytidine transport in via proton symport, reversible, no gene assigned.
- H+ [extracellular] + Deoxyadenosine [extracellular] => H+ [cytoplasm] + Deoxyadenosine [cytoplasm]. deoxyadenosine transport in via proton symport, no gene assigned.
- H+ [extracellular] + D-Alanine [extracellular] => H+ [cytoplasm] + D-Alanine [cytoplasm]. D-alanine transport in via proton symport, encoded by SVEN_RS11885 or SVEN_RS13160 or SVEN_RS11890 or SVEN_RS11875 or SVEN_RS06240.
- meso-2,6-Diaminoheptanedioate [extracellular] + ATP [cytoplasm] + H2O [cytoplasm] => H+ [cytoplasm] + Phosphate [cytoplasm] + ADP [cytoplasm] + meso-2,6-Diaminoheptanedioate [cytoplasm]. M-diaminopimelic acid ABC transport, no gene assigned.
- Deoxycytidine [extracellular] + H+ [extracellular] => H+ [cytoplasm] + Deoxycytidine [cytoplasm]. deoxycytidine transport in via proton symport, no gene assigned.
- 2-Dehydro-3-deoxy-D-gluconate [extracellular] + H+ [extracellular] <=> H+ [cytoplasm] + 2-Dehydro-3-deoxy-D-gluconate [cytoplasm]. 2-dehydro-3-deoxy-D-gluconate transport via proton symport, reversible, no gene assigned.
- H+ [extracellular] + Deoxyguanosine [extracellular] => Deoxyguanosine [cytoplasm] + H+ [cytoplasm]. deoxyguanosine transport in via proton symport, no gene assigned.
- Dihydroxyacetone [extracellular] <=> Dihydroxyacetone [cytoplasm]. Dihydroxyacetone transport via facilitated diffusion, no gene assigned.
- H+ [extracellular] + Deoxyinosine [extracellular] => H+ [cytoplasm] + Deoxyinosine [cytoplasm]. deoxyinosine transport in via proton symport, no gene assigned.
- H+ [extracellular] + D-Lactate [extracellular] <=> H+ [cytoplasm] + D-Lactate [cytoplasm]. D-lactate transport via proton symport, encoded by SCO3029.
- Deoxyribose [extracellular] <=> Deoxyribose [cytoplasm]. deoxyribose transport via diffusion, no gene assigned.
- Deoxyuridine [extracellular] + H+ [extracellular] => H+ [cytoplasm] + Deoxyuridine [cytoplasm]. deoxyuridine transport in via proton symport, no gene assigned.
- Epimelibiose [extracellular] + H+ [extracellular] => Epimelibiose [cytoplasm] + H+ [cytoplasm]. epimelibiose transport in via symport, no gene assigned.
- H+ [extracellular] + Ethanolamine [extracellular] => H+ [cytoplasm] + Ethanolamine [cytoplasm]. ethanolamine transport in via proton symport, no gene assigned.
- Ethanol [extracellular] <=> Ethanol [cytoplasm]. ethanol reversible transport via diffusion, spontaneous (no gene).
- Formaldehyde [extracellular] <=> Formaldehyde [cytoplasm]. formaldehyde transport via diffusion, spontaneous (no gene).
- Formate [cytoplasm] => Formate [extracellular]. formate transport via diffusion, spontaneous (no gene).
- D-Fructose [extracellular] + Phosphoenolpyruvate [cytoplasm] => D-Fructose 1-phosphate [cytoplasm] + Pyruvate [cytoplasm]. D-fructose transport via PEP:Pyr PTS, encoded by SVEN_RS04735 and SVEN_RS15095 and SVEN_RS27380.
- Fumarate [extracellular] + 2 H+ [extracellular] => Fumarate [cytoplasm] + 2 H+ [cytoplasm]. Fumarate transport via proton symport (2 H), encoded by SVEN_RS15405 or SVEN_RS25235.
- H+ [extracellular] + D-Galactonate [extracellular] => H+ [cytoplasm] + D-Galactonate [cytoplasm]. D-galactonate transport via proton symport, encoded by SVEN_RS35780.
- 1-alpha-D-Galactosyl-myo-inositol [extracellular] + H+ [extracellular] => 1-alpha-D-Galactosyl-myo-inositol [cytoplasm] + H+ [cytoplasm]. 1-alpha-D-Galactosyl-myo-inositol transport in via symport, no gene assigned.
- Sodium [extracellular] + D-Galactose [extracellular] => D-Galactose [cytoplasm] + Sodium [cytoplasm]. galactose transport via sodium symport, encoded by SCO3139.
- Galactosylglycerol [extracellular] + H+ [extracellular] => Galactosylglycerol [cytoplasm] + H+ [cytoplasm]. galactosylglycerol transport in via symport, no gene assigned.
- D-Gluconate [extracellular] + H+ [extracellular] <=> D-Gluconate [cytoplasm] + H+ [cytoplasm]. D-gluconate transport via proton symport, reversible, encoded by SVEN_RS06255 or SVEN_RS23190.
- H+ [extracellular] + D-Glucarate [extracellular] <=> H+ [cytoplasm] + D-Glucarate [cytoplasm]. D-glucarate transport via proton symport, reversible, encoded by SCO2541.
- D-Glucose [extracellular] + H+ [extracellular] => H+ [cytoplasm] + D-Glucose [cytoplasm]. D-glucose transport in via proton symport, encoded by SVEN_RS26175.
- ATP [cytoplasm] + H2O [cytoplasm] + L-Glutamine [extracellular] => H+ [cytoplasm] + Phosphate [cytoplasm] + ADP [cytoplasm] + L-Glutamine [cytoplasm]. L-glutamine transport via ABC system (EC 3.6.3.21), encoded by SVEN_RS28600 and SVEN_RS06685 and SVEN_RS14485 and SVEN_RS26650 and SVEN_RS12920 and SVEN_RS31085 and SVEN_RS16065 and SVEN_RS35440 and SVEN_RS19335 and SVEN_RS35325 and SVEN_RS30300 and SVEN_RS23940 and SVEN_RS25495 and SVEN_RS19725 and SVEN_RS26465 and SVEN_RS25560 and SVEN_RS03340 and SVEN_RS08045 and SVEN_RS12110 and SVEN_RS36505 and SVEN_RS14295 and SVEN_RS33025 and SVEN_RS16250 and SVEN_RS09540 and SVEN_RS30500 and SVEN_RS13445 and SVEN_RS26970 and SVEN_RS05660 and SVEN_RS30895 and SVEN_RS27515 and SVEN_RS24550 and SVEN_RS25565 and SVEN_RS35160 and SVEN_RS00575 and SVEN_RS26365 and SVEN_RS02225 and SVEN_RS17770 and SVEN_RS16355 and SVEN_RS23645 and SVEN_RS05950 and SVEN_RS23350 and SVEN_RS23670 and SVEN_RS24980 and SVEN_RS34420 and SVEN_RS06700 and SVEN_RS06690 and SVEN_RS24555 and SVEN_RS24560.
- H2O [cytoplasm] + L-Glutamate [extracellular] + ATP [cytoplasm] => H+ [cytoplasm] + Phosphate [cytoplasm] + L-Glutamate [cytoplasm] + ADP [cytoplasm]. L-glutamate transport via ABC system (EC 3.6.3.21), encoded by SVEN_RS30515 and SVEN_RS26955 and SVEN_RS34435 and SVEN_RS30510 and SVEN_RS34430 and SVEN_RS26960 and SVEN_RS30505 and SVEN_RS35965 and SVEN_RS34425 and SVEN_RS26965 and SVEN_RS28600 and SVEN_RS35080 and SVEN_RS06685 and SVEN_RS14485 and SVEN_RS12920 and SVEN_RS31085 and SVEN_RS16065 and SVEN_RS19335 and SVEN_RS30300 and SVEN_RS23940 and SVEN_RS33490 and SVEN_RS26465 and SVEN_RS03340 and SVEN_RS08045 and SVEN_RS12110 and SVEN_RS36505 and SVEN_RS14295 and SVEN_RS33025 and SVEN_RS16250 and SVEN_RS30500 and SVEN_RS13445 and SVEN_RS28880 and SVEN_RS26970 and SVEN_RS05660 and SVEN_RS30895 and SVEN_RS27515 and SVEN_RS24550 and SVEN_RS35160 and SVEN_RS00575 and SVEN_RS26365 and SVEN_RS02225 and SVEN_RS14815 and SVEN_RS34730 and SVEN_RS17770 and SVEN_RS16355 and SVEN_RS05950 and SVEN_RS22610 and SVEN_RS34420.
- L-Glutamate [extracellular] + H+ [extracellular] <=> H+ [cytoplasm] + L-Glutamate [cytoplasm]. L-glutamate transport via proton symport, reversible, encoded by SVEN_RS15405 or SVEN_RS25235.
- D-Glyceraldehyde [extracellular] <=> D-Glyceraldehyde [cytoplasm]. Glyceraldehyde facilitated diffusion, encoded by SVEN_RS06120.
- Glycine betaine [extracellular] + H2O [cytoplasm] + ATP [cytoplasm] => H+ [cytoplasm] + Phosphate [cytoplasm] + Glycine betaine [cytoplasm] + ADP [cytoplasm]. Glycine betaine transport via ABC system, encoded by (SCO2930 and SVEN_RS12920 and SVEN_RS33450 and SVEN_RS16065 and SVEN_RS19335 and SVEN_RS35325 and SVEN_RS23940 and SVEN_RS19725 and SVEN_RS33490 and SVEN_RS26465 and SVEN_RS12110 and SVEN_RS29340 and SVEN_RS30500 and SVEN_RS13445 and SVEN_RS26970 and SVEN_RS05660 and SVEN_RS24550 and SVEN_RS23675 and SVEN_RS02985 and SVEN_RS03920 and SVEN_RS00575 and SVEN_RS26365 and SVEN_RS34730 and SVEN_RS23645 and SVEN_RS05950 and SVEN_RS24980 and SCO2932 and SCO2933) or (SVEN_RS20500 and SVEN_RS06685 and SVEN_RS12920 and SVEN_RS16065 and SVEN_RS19335 and SVEN_RS35325 and SVEN_RS30300 and SVEN_RS23940 and SVEN_RS19725 and SVEN_RS33490 and SVEN_RS26465 and SVEN_RS29340 and SVEN_RS30500 and SVEN_RS26970 and SVEN_RS05660 and SVEN_RS24550 and SVEN_RS00575 and SVEN_RS26365 and SVEN_RS34730 and SVEN_RS06970 and SVEN_RS05950 and SVEN_RS34420 and SVEN_RS34495 and SVEN_RS16055 and SVEN_RS34500 and SCO6065).
- Glycine betaine [extracellular] + H+ [extracellular] => H+ [cytoplasm] + Glycine betaine [cytoplasm]. Glycine betaine transport via proton symport, encoded by SVEN_RS00185 or SVEN_RS02515 or SVEN_RS25840 or SVEN_RS07815 or SVEN_RS13060 or SVEN_RS03240 or SVEN_RS00185 or SVEN_RS02515 or SVEN_RS25840 or SVEN_RS07815 or SVEN_RS13060 or SVEN_RS03240.
- (R)-Glycerate [extracellular] + H+ [extracellular] <=> H+ [cytoplasm] + (R)-Glycerate [cytoplasm]. D-glycerate transport via proton symport, reversible, encoded by SCO2541.
- Glycolate [extracellular] + H+ [extracellular] => H+ [cytoplasm] + Glycolate [cytoplasm]. glycolate transport via proton symport (irreversible), encoded by SCO3029.
- Glycolate [extracellular] + Sodium [extracellular] => Glycolate [cytoplasm] + Sodium [cytoplasm]. glycolate transport via sodium symport, encoded by SVEN_RS27330 or SVEN_RS33520 or SVEN_RS07160.
- Glycerol [cytoplasm] <=> Glycerol [extracellular]. glycerol transport via channel, encoded by SVEN_RS06120.
- Glycine [extracellular] + H+ [extracellular] <=> H+ [cytoplasm] + Glycine [cytoplasm]. glycine reversible transport via proton symport, encoded by SVEN_RS11885 or SVEN_RS13160 or SVEN_RS11890 or SVEN_RS11875 or SVEN_RS06240.
- Glycine [extracellular] + Sodium [extracellular] => Glycine [cytoplasm] + Sodium [cytoplasm]. glycine transport in via sodium symport, encoded by SCO7197.
- Guanosine [extracellular] + H+ [extracellular] => Guanosine [cytoplasm] + H+ [cytoplasm]. guanosine transport in via proton symport, no gene assigned.
- Guanine [extracellular] <=> Guanine [cytoplasm]. Guanine transport via diffusion, no gene assigned.
- Guanine [extracellular] + H+ [extracellular] => H+ [cytoplasm] + Guanine [cytoplasm]. guanine transport in via proton symport, encoded by SVEN_RS30230 or SVEN_RS30240.
- Hydrogen peroxide [extracellular] <=> Hydrogen peroxide [cytoplasm]. hydrogen peroxide transport via diffusion, spontaneous (no gene).
- H2O [extracellular] <=> H2O [cytoplasm]. H2O transport via diffusion, spontaneous (no gene).
- Hydrogen sulfide [extracellular] <=> Hydrogen sulfide [cytoplasm]. h2s transport, spontaneous (no gene).
- L-Histidine [extracellular] + H+ [extracellular] <=> L-Histidine [cytoplasm] + H+ [cytoplasm]. L-histidine reversible transport via proton symport, encoded by SVEN_RS11885 or SVEN_RS13160 or SVEN_RS11890 or SVEN_RS11875 or SVEN_RS06240.
- L-Homoserine [cytoplasm] + H+ [extracellular] => H+ [cytoplasm] + L-Homoserine [extracellular]. L-homoserineserine efflux via proton symport, encoded by SVEN_RS20670 or SVEN_RS00715.
- H+ [extracellular] + L-Idonate [extracellular] <=> H+ [cytoplasm] + L-Idonate [cytoplasm]. L-idonate transport via proton symport, reversible (EC 3.6.3), encoded by SVEN_RS06255 or SVEN_RS23190.
- L-Isoleucine [extracellular] + H2O [cytoplasm] + ATP [cytoplasm] => H+ [cytoplasm] + Phosphate [cytoplasm] + L-Isoleucine [cytoplasm] + ADP [cytoplasm]. L-isoleucine transport via ABC system, encoded by (SVEN_RS31215 and SVEN_RS31210 and SVEN_RS31205 and SVEN_RS31200 and SVEN_RS08045 and SVEN_RS02810 and SVEN_RS22610 and SVEN_RS31195 and SVEN_RS02815 and SVEN_RS08050) or (SVEN_RS08030 and SVEN_RS08035 and SVEN_RS08040 and SVEN_RS33310 and SVEN_RS35080 and SVEN_RS31200 and SVEN_RS08045 and SVEN_RS06770 and SVEN_RS30500 and SVEN_RS28880 and SVEN_RS26970 and SVEN_RS02810 and SVEN_RS08050 and SVEN_RS24550 and SVEN_RS33275 and SVEN_RS34420 and SVEN_RS31200 and SVEN_RS08045 and SVEN_RS06775 and SVEN_RS31195 and SVEN_RS02815 and SVEN_RS08050) or (SVEN_RS35080 and SVEN_RS12920 and SVEN_RS31200 and SVEN_RS08045 and SVEN_RS26970 and SVEN_RS02810 and SVEN_RS06685 and SVEN_RS06775 and SVEN_RS31195 and SVEN_RS02810 and SVEN_RS02815 and SVEN_RS08050 and SCO7183 and SCO7184 and SCO7185).